bin_10_operams (gzampieri/coco_paper): Transport
Organism: an organism or community that the file does not name
79 reactions and 72 genes.
The model file names no subsystems; reactions are grouped by the subsystem or pathway that their identifiers have in BiGG, VMH, KEGG or MetaCyc, so a group may be only a fragment of its pathway.

reaction | equation | compartment | EC | gene rule | PMID
2PGLYCt6: 2 Phosphoglycolate transport inout via proton symport | H+ [extracellular space] + 2-Phosphoglycolate [extracellular space] ⇌ 2-Phosphoglycolate [cytosol] + H+ [cytosol] | several | - | - | -
ACGApts: N-Acetyl-D-glucosamine transport via PEP:Pyr PTS | Phosphoenolpyruvate [cytosol] + N-Acetyl-D-glucosamine [extracellular space] → N-Acetyl-D-glucosamine 6-phosphate [cytosol] + Pyruvate [cytosol] | several | - | bin_10_operams__2_110 | -
ALAabc: L-alanine transport via ABC system | ATP [cytosol] + H2O [cytosol] + L-Alanine [extracellular space] → ADP [cytosol] + L-Alanine [cytosol] + H+ [cytosol] + Phosphate [cytosol] | several | - | (bin_10_operams__2_88 and bin_10_operams__8_113 and bin_10_operams__8_115) or (bin_10_operams__8_112 and bin_10_operams__8_113 and bin_10_operams__9_1) | -
ASPabc: L-aspartate transport via ABC system | ATP [cytosol] + H2O [cytosol] + L-Aspartate [extracellular space] → ADP [cytosol] + L-Aspartate [cytosol] + H+ [cytosol] + Phosphate [cytosol] | several | 3.6.3.21 | bin_10_operams__2_81 | -
BUTSabc: Butanesulfonate transport via ABC system | ATP [cytosol] + H2O [cytosol] + Butanesulfonate [extracellular space] → ADP [cytosol] + H+ [cytosol] + Phosphate [cytosol] + Butanesulfonate [cytosol] | several | - | bin_10_operams__11_10 and bin_10_operams__11_11 and bin_10_operams__11_12 | -
CA2abc1: Calcium efflux  via ABC system | ATP [cytosol] + Calcium [cytosol] + H2O [cytosol] → ADP [cytosol] + H+ [cytosol] + Phosphate [cytosol] + Calcium [extracellular space] | several | 3.6.3, 3.6.3.8 | bin_10_operams__6_46 | -
CAt4: Calcium transport inout via proton antiporter | Calcium [cytosol] + H+ [extracellular space] ⇌ H+ [cytosol] + Calcium [extracellular space] | several | - | bin_10_operams__4_218 | -
CHLabc: Choline transport via ABC system | ATP [cytosol] + H2O [cytosol] + Choline [extracellular space] → ADP [cytosol] + Choline [cytosol] + H+ [cytosol] + Phosphate [cytosol] | several | - | bin_10_operams__16_32 or bin_10_operams__9_66 | -
CLt3r_2: Chloride transport via proton antiport (2:1) (periplasm) | H+ [cytosol] + 2 Chloride [extracellular space] ⇌ 2 Chloride [cytosol] + H+ [extracellular space] | several | - | - | -
COabc: Cobalt transport via ABC system | ATP [cytosol] + H2O [cytosol] + Co2+ [extracellular space] → ADP [cytosol] + Co2+ [cytosol] + H+ [cytosol] + Phosphate [cytosol] | several | - | bin_10_operams__8_141 or (bin_10_operams__15_22 and bin_10_operams__15_23 and bin_10_operams__15_24) or (bin_10_operams__2_169 and bin_10_operams__2_170 and bin_10_operams__2_171) | -
Cut1: Copper export via ATPase | ATP [cytosol] + Cu2+ [cytosol] + H2O [cytosol] → ADP [cytosol] + H+ [cytosol] + Phosphate [cytosol] + Cu2+ [extracellular space] | several | 3.6.3.4 | bin_10_operams__12_46 or bin_10_operams__7_25 | -
DDCAt2pp: Dodecanoate transport via proton symport | Dodecanoate (n-C12:0) [periplasm] + H+ [periplasm] → Dodecanoate (n-C12:0) [cytosol] + H+ [cytosol] | several | - | - | -
DIPEPabc15: Dipeptide transport via ABC system  cgly | ATP [cytosol] + H2O [cytosol] + Cys-Gly [extracellular space] → ADP [cytosol] + Cys-Gly [cytosol] + H+ [cytosol] + Phosphate [cytosol] | several | - | bin_10_operams__17_14 and bin_10_operams__17_15 and bin_10_operams__17_16 and bin_10_operams__17_17 | -
DTMPt6: DTMP transport inout via proton symport | DTMP [extracellular space] + H+ [extracellular space] ⇌ DTMP [cytosol] + H+ [cytosol] | several | - | - | -
ETHSabc: Ethanesulfonate transport via ABC system | ATP [cytosol] + H2O [cytosol] + Ethanesulfonate [extracellular space] → ADP [cytosol] + H+ [cytosol] + Phosphate [cytosol] + Ethanesulfonate [cytosol] | several | - | bin_10_operams__11_10 and bin_10_operams__11_11 and bin_10_operams__11_12 | -
FE2abc: Iron (II) transport via ABC system | ATP [cytosol] + H2O [cytosol] + Fe2+ [extracellular space] → ADP [cytosol] + Fe2+ [cytosol] + H+ [cytosol] + Phosphate [cytosol] | several | - | bin_10_operams__4_5 or bin_10_operams__5_110 or bin_10_operams__9_69 | -
FE3abc: Iron (III) transport via ABC system | ATP [cytosol] + H2O [cytosol] + Fe3+ [extracellular space] → ADP [cytosol] + Fe3+ [cytosol] + H+ [cytosol] + Phosphate [cytosol] | several | 3.6.3.30 | bin_10_operams__13_67 or bin_10_operams__19_21 | -
FEDCabc: Iron  III  dicitrate transport via ABC system | ATP [cytosol] + H2O [cytosol] + 2 Citrate [extracellular space] + Fe3+ [extracellular space] → ADP [cytosol] + 2 Citrate [cytosol] + Fe3+ [cytosol] + H+ [cytosol] + Phosphate [cytosol] | several | - | bin_10_operams__13_36 | -
FRUpts: D-fructose transport via PEP:Pyr PTS | Phosphoenolpyruvate [cytosol] + D-Fructose [extracellular space] → D-Fructose 1-phosphate [cytosol] + Pyruvate [cytosol] | several | - | bin_10_operams__2_110 | -
FUMt2r: Fumarate reversible transport via symport | Fumarate [extracellular space] + H+ [extracellular space] ⇌ Fumarate [cytosol] + H+ [cytosol] | several | - | bin_10_operams__4_60 | -
GALTpts: Galactitol transport via PEP:Pyr PTS | Phosphoenolpyruvate [cytosol] + Galactitol [extracellular space] → Galactitol 1-phosphate [cytosol] + Pyruvate [cytosol] | several | - | - | -
GALURt2r: D-galacturonate transport via proton symport, reversible | D-Galacturonate [extracellular space] + H+ [extracellular space] ⇌ D-Galacturonate [cytosol] + H+ [cytosol] | several | - | bin_10_operams__9_16 | -
GAMpts: D-glucosamine transport via PEP:Pyr PTS | Phosphoenolpyruvate [cytosol] + D-Glucosamine [extracellular space] → D-Glucosamine 6-phosphate [cytosol] + Pyruvate [cytosol] | several | - | bin_10_operams__2_110 | -
GLCpts: D-glucose transport via PEP:Pyr PTS | Phosphoenolpyruvate [cytosol] + D-Glucose [extracellular space] → D-Glucose 6-phosphate [cytosol] + Pyruvate [cytosol] | several | - | bin_10_operams__2_110 | -
GLCURt2r: D-glucuronate transport via proton symport, reversible | D-Glucuronate [extracellular space] + H+ [extracellular space] ⇌ D-Glucuronate [cytosol] + H+ [cytosol] | several | - | bin_10_operams__9_16 | -
GLNabc: L-glutamine transport via ABC system | ATP [cytosol] + H2O [cytosol] + L-Glutamine [extracellular space] → ADP [cytosol] + L-Glutamine [cytosol] + H+ [cytosol] + Phosphate [cytosol] | several | 3.6.3.21 | bin_10_operams__2_81 or (bin_10_operams__7_11 and bin_10_operams__7_12) | -
GLUabc: L-glutamate transport via ABC system | ATP [cytosol] + H2O [cytosol] + L-Glutamate [extracellular space] → ADP [cytosol] + L-Glutamate [cytosol] + H+ [cytosol] + Phosphate [cytosol] | several | 3.6.3.21 | bin_10_operams__14_42 or bin_10_operams__2_81 | -
GLYBabc: Glycine betaine transport via ABC system | ATP [cytosol] + H2O [cytosol] + Glycine betaine [extracellular space] → ADP [cytosol] + Glycine betaine [cytosol] + H+ [cytosol] + Phosphate [cytosol] | several | - | bin_10_operams__13_67 or bin_10_operams__16_32 or bin_10_operams__9_66 | -
HDCAt2pp: Hexadecanoate transport via proton symport | H+ [periplasm] + Hexadecanoate (n-C16:0) [periplasm] → H+ [cytosol] + Hexadecanoate (n-C16:0) [cytosol] | several | - | bin_10_operams__7_130 | -
HEXSabc: Hexanesulfonate transport via ABC system | ATP [cytosol] + H2O [cytosol] + Hexanesulfonate [extracellular space] → ADP [cytosol] + H+ [cytosol] + Phosphate [cytosol] + Hexanesulfonate [cytosol] | several | - | bin_10_operams__11_10 and bin_10_operams__11_11 and bin_10_operams__11_12 | -
HISabc: L-histidine transport via ABC system | ATP [cytosol] + H2O [cytosol] + L-Histidine [extracellular space] → ADP [cytosol] + H+ [cytosol] + L-Histidine [cytosol] + Phosphate [cytosol] | several | 3.6.3.21 | bin_10_operams__7_116 | -
ILEabc: L-isoleucine transport via ABC system | ATP [cytosol] + H2O [cytosol] + L-Isoleucine [extracellular space] → ADP [cytosol] + H+ [cytosol] + L-Isoleucine [cytosol] + Phosphate [cytosol] | several | - | (bin_10_operams__2_88 and bin_10_operams__8_113 and bin_10_operams__8_115) or (bin_10_operams__8_112 and bin_10_operams__8_113 and bin_10_operams__9_1) | -
ILEt2r: L isoleucine reversible transport via proton symport | H+ [extracellular space] + L-Isoleucine [extracellular space] ⇌ H+ [cytosol] + L-Isoleucine [cytosol] | several | - | bin_10_operams__9_31 | -
ISTNTabc: Isethionate transport via ABC system | ATP [cytosol] + H2O [cytosol] + Isethionate [extracellular space] → ADP [cytosol] + H+ [cytosol] + Phosphate [cytosol] + Isethionate [cytosol] | several | - | bin_10_operams__11_10 and bin_10_operams__11_11 and bin_10_operams__11_12 | -
LCYSTabc: Cysteate transport via ABC system | ATP [cytosol] + H2O [cytosol] + L-Cysteate [extracellular space] → ADP [cytosol] + H+ [cytosol] + Phosphate [cytosol] + L-Cysteate [cytosol] | several | - | bin_10_operams__11_10 and bin_10_operams__11_11 and bin_10_operams__11_12 | -
LEUabc: L-leucine transport via ABC system | ATP [cytosol] + H2O [cytosol] + L-Leucine [extracellular space] → ADP [cytosol] + H+ [cytosol] + L-Leucine [cytosol] + Phosphate [cytosol] | several | - | (bin_10_operams__2_88 and bin_10_operams__8_113 and bin_10_operams__8_115) or (bin_10_operams__8_112 and bin_10_operams__8_113 and bin_10_operams__9_1) | -
LEUt2r: L leucine reversible transport via proton symport | H+ [extracellular space] + L-Leucine [extracellular space] ⇌ H+ [cytosol] + L-Leucine [cytosol] | several | - | bin_10_operams__9_31 | -
LEUt4rpp: L-leucine transport in via sodium symport | L-Leucine [periplasm] + Sodium [periplasm] ⇌ L-Leucine [cytosol] + Sodium [cytosol] | several | - | - | -
LYSt3r: L lysine transport out via proton antiport reversible | L-Lysine [cytosol] + H+ [extracellular space] → H+ [cytosol] + L-Lysine [extracellular space] | several | - | bin_10_operams__6_70 | -
MAL_Dt2: D malate transport in via proton symport | H+ [extracellular space] + D-Malate [extracellular space] → H+ [cytosol] + D-Malate [cytosol] | several | - | - | -
MALt2r: L malate reversible transport via proton symport | H+ [extracellular space] + L-Malate [extracellular space] ⇌ H+ [cytosol] + L-Malate [cytosol] | several | - | bin_10_operams__4_60 | -
MALTHPabc | ATP [cytosol] + H2O [cytosol] + Maltoheptaose [extracellular space] → ADP [cytosol] + H+ [cytosol] + Maltoheptaose [cytosol] + Phosphate [cytosol] | several | - | - | -
MALTTRabc: Maltotriose transport via ABC system | ATP [cytosol] + H2O [cytosol] + Maltotriose [extracellular space] → ADP [cytosol] + H+ [cytosol] + Maltotriose [cytosol] + Phosphate [cytosol] | several | 3.6.3 | - | -
MANpts: D-mannose transport via PEP:Pyr PTS | Phosphoenolpyruvate [cytosol] + D-Mannose [extracellular space] → D-Mannose 6-phosphate [cytosol] + Pyruvate [cytosol] | several | - | bin_10_operams__2_110 | -
METabc: L-methionine transport via ABC system | ATP [cytosol] + H2O [cytosol] + L-Methionine [extracellular space] → ADP [cytosol] + H+ [cytosol] + L-Methionine [cytosol] + Phosphate [cytosol] | several | - | (bin_10_operams__23_3 and bin_10_operams__2_81) or (bin_10_operams__23_1 and bin_10_operams__23_2 and bin_10_operams__23_3) | -
MGt5: Magnesium transport in/out via permease (no H+) | Magnesium [extracellular space] → Magnesium [cytosol] | several | - | bin_10_operams__4_22 | -
MNabc: Manganese transport via ABC system | ATP [cytosol] + H2O [cytosol] + Mn2+ [extracellular space] → ADP [cytosol] + H+ [cytosol] + Mn2+ [cytosol] + Phosphate [cytosol] | several | 3.6.3.35 | bin_10_operams__19_21 or (bin_10_operams__12_55 and bin_10_operams__12_56) or (bin_10_operams__5_80 and bin_10_operams__5_81 and bin_10_operams__5_82 and bin_10_operams__5_83) | -
MSO3abc: Methanesulfonate transport via ABC system | ATP [cytosol] + H2O [cytosol] + Methanesulfonate [extracellular space] → ADP [cytosol] + H+ [cytosol] + Methanesulfonate [cytosol] + Phosphate [cytosol] | several | - | bin_10_operams__11_10 and bin_10_operams__11_11 and bin_10_operams__11_12 | -
NADHNQR: NADH: quinone oxidoreductas, NQR-type | 4 H+ [cytosol] + Sodium [cytosol] + NADH [cytosol] + Ubiquinone-8 [cytosol] → NAD+ [cytosol] + Ubiquinol-8 [cytosol] + 3 H+ [periplasm] + Sodium [periplasm] | several | - | bin_10_operams__1_195 | -
NDH1_4pp: Active co2 transporter facilitator (periplasm) | 3 H+ [cytosol] + H2O [cytosol] + NADPH [cytosol] + CO2 [periplasm] + Plastoquinone [periplasm] → Bicarbonate [cytosol] + NADP+ [cytosol] + 3 H+ [periplasm] + Plastoquinol [periplasm] | several | - | bin_10_operams__7_131 and bin_10_operams__7_133 and bin_10_operams__7_134 and bin_10_operams__7_136 and bin_10_operams__7_137 and bin_10_operams__7_138 | -
NH4tpp_1: Ammonia ireversible transport (periplasm) | H+ [periplasm] + Ammonium [periplasm] → H+ [cytosol] + Ammonium [cytosol] | several | - | bin_10_operams__13_56 | -
NO2t2r: Nitrite transport in via proton symport, reversible | H+ [extracellular space] + Nitrite [extracellular space] ⇌ H+ [cytosol] + Nitrite [cytosol] | several | - | - | -
OAO5t3pp: O-antigen unit (O5) translocase | H+ [periplasm] + Undecaprenyl diphosphate galactose-rhamnose-mannose-abequose-acetyl [cytosol] → H+ [cytosol] + Undecaprenyl diphosphate galactose-rhamnose-mannose-abequose-acetyl [periplasm] | several | - | - | -
OAO5t3ex: O-antigen unit (O5) translocase | Undecaprenyl diphosphate galactose-rhamnose-mannose-abequose-acetyl [periplasm] → Undecaprenyl diphosphate galactose-rhamnose-mannose-abequose-acetyl [extracellular space] | several | - | - | -
OCDCAt2pp: Octadecanoate transport via proton symport | H+ [periplasm] + Octadecanoate (n-C18:0) [periplasm] → H+ [cytosol] + Octadecanoate (n-C18:0) [cytosol] | several | - | - | -
PACt2r | H+ [extracellular space] + Phenylacetic acid [extracellular space] ⇌ H+ [cytosol] + Phenylacetic acid [cytosol] | several | - | - | -
PIt7: Phosphate transport in/out via three Na+ symporter | 3 Sodium [extracellular space] + Phosphate [extracellular space] → 3 Sodium [cytosol] + Phosphate [cytosol] | several | - | bin_10_operams__4_144 | -
PROabc: L-proline transport via ABC system | ATP [cytosol] + H2O [cytosol] + L-Proline [extracellular space] → ADP [cytosol] + H+ [cytosol] + Phosphate [cytosol] + L-Proline [cytosol] | several | - | bin_10_operams__13_67 or bin_10_operams__16_32 | -
PTRCabc: Putrescine transport via ABC system | ATP [cytosol] + H2O [cytosol] + Putrescine [extracellular space] → ADP [cytosol] + H+ [cytosol] + Phosphate [cytosol] + Putrescine [cytosol] | several | 3.6.3.31 | bin_10_operams__13_67 or bin_10_operams__9_93 | -
RAFFINt2: Raffinose transport in via proton symport | H+ [extracellular space] + Raffinose [extracellular space] → H+ [cytosol] + Raffinose [cytosol] | several | - | - | -
SERabcpp: L-serine transport via ABC system (periplasm) | ATP [cytosol] + H2O [cytosol] + L-Serine [periplasm] → ADP [cytosol] + H+ [cytosol] + Phosphate [cytosol] + L-Serine [cytosol] | several | - | bin_10_operams__1_21 | -
SO4t2: Sulfate transport in via proton symport | H+ [extracellular space] + Sulfate [extracellular space] → H+ [cytosol] + Sulfate [cytosol] | several | - | bin_10_operams__1_19 | -
SPMDabc: Spermidine transport via ABC system | ATP [cytosol] + H2O [cytosol] + Spermidine [extracellular space] → ADP [cytosol] + H+ [cytosol] + Phosphate [cytosol] + Spermidine [cytosol] | several | 3.6.3.31 | bin_10_operams__13_67 or bin_10_operams__9_93 | -
St: Sulfur diffusion | Sulfur [extracellular space] ⇌ Sulfur [cytosol] | several | - | none (spontaneous) | -
SUCpts: Sucrose transport via PEP:Pyr PTS | Phosphoenolpyruvate [cytosol] + Sucrose [extracellular space] → Pyruvate [cytosol] + Sucrose 6-phosphate [cytosol] | several | - | bin_10_operams__2_110 | -
SULAabc: Sulfoacetate transport via ABC system | ATP [cytosol] + H2O [cytosol] + Sulfoacetate [extracellular space] → ADP [cytosol] + H+ [cytosol] + Phosphate [cytosol] + Sulfoacetate [cytosol] | several | - | bin_10_operams__11_10 and bin_10_operams__11_11 and bin_10_operams__11_12 | -
SULabc: Sulfate transport via ABC system | ATP [cytosol] + H2O [cytosol] + Sulfate [extracellular space] → ADP [cytosol] + H+ [cytosol] + Phosphate [cytosol] + Sulfate [cytosol] | several | 3.6.3.25 | bin_10_operams__13_67 or bin_10_operams__8_141 or (bin_10_operams__16_8 and bin_10_operams__8_141) | -
TAURabc: Taurine transport via ABC system | ATP [cytosol] + H2O [cytosol] + Taurine [extracellular space] → ADP [cytosol] + H+ [cytosol] + Phosphate [cytosol] + Taurine [cytosol] | several | 3.6.3.36 | bin_10_operams__19_19 or bin_10_operams__3_171 or (bin_10_operams__11_10 and bin_10_operams__11_11 and bin_10_operams__11_12) | -
TREpts: Trehalose transport via PEP:Pyr PTS | Phosphoenolpyruvate [cytosol] + Trehalose [extracellular space] → Pyruvate [cytosol] + Alpha,alpha'-Trehalose 6-phosphate [cytosol] | several | 2.7.1.69 | bin_10_operams__2_110 | -
TSULabc: Thiosulfate transport via ABC system | ATP [cytosol] + H2O [cytosol] + Thiosulfate [extracellular space] → ADP [cytosol] + H+ [cytosol] + Phosphate [cytosol] + Thiosulfate [cytosol] | several | 3.6.3.25 | bin_10_operams__13_67 or bin_10_operams__8_141 or (bin_10_operams__16_8 and bin_10_operams__8_141) | -
URATEt_1: Urate permease | H+ [extracellular space] + Urate [extracellular space] ⇌ H+ [cytosol] + Urate [cytosol] | several | - | - | -
VALabc: L-valine transport via ABC system | ATP [cytosol] + H2O [cytosol] + L-Valine [extracellular space] → ADP [cytosol] + H+ [cytosol] + Phosphate [cytosol] + L-Valine [cytosol] | several | - | (bin_10_operams__2_88 and bin_10_operams__8_113 and bin_10_operams__8_115) or (bin_10_operams__8_112 and bin_10_operams__8_113 and bin_10_operams__9_1) | -
VALt2r: L valine reversible transport via proton symport | H+ [extracellular space] + L-Valine [extracellular space] ⇌ H+ [cytosol] + L-Valine [cytosol] | several | - | bin_10_operams__9_31 | -
ACTNabc: Acetoin transport via ABC system | ATP [cytosol] + H2O [cytosol] + R Acetoin [extracellular space] → ADP [cytosol] + H+ [cytosol] + Phosphate [cytosol] + R Acetoin [cytosol] | several | - | bin_10_operams__16_32 and bin_10_operams__2_82 and bin_10_operams__8_32 | -
ACTNabc1: Acetoin efflux  via ABC system | ATP [cytosol] + H2O [cytosol] + R Acetoin [cytosol] → ADP [cytosol] + H+ [cytosol] + Phosphate [cytosol] + R Acetoin [extracellular space] | several | - | bin_10_operams__16_32 and bin_10_operams__2_82 and bin_10_operams__8_32 | -
RIBabc: D-ribose transport via ABC system | ATP [cytosol] + H2O [cytosol] + D-Ribose [extracellular space] → ADP [cytosol] + H+ [cytosol] + Phosphate [cytosol] + D-Ribose [cytosol] | several | 3.6.3.17 | bin_10_operams__13_67 or bin_10_operams__1_100 | -
RIBabc1: D ribose transport out via ABC system | ATP [cytosol] + H2O [cytosol] + D-Ribose [cytosol] → ADP [cytosol] + H+ [cytosol] + Phosphate [cytosol] + D-Ribose [extracellular space] | several | - | bin_10_operams__13_67 | -
ZN2t4: Zinc transport out via antiport | Zinc [cytosol] + H+ [extracellular space] + Potassium [extracellular space] → H+ [cytosol] + Potassium [cytosol] + Zinc [extracellular space] | several | - | bin_10_operams__16_4 | -
ZNabc: Zinc transport via ABC system | ATP [cytosol] + H2O [cytosol] + Zinc [extracellular space] → ADP [cytosol] + H+ [cytosol] + Phosphate [cytosol] + Zinc [cytosol] | several | 3.6.3.5 | bin_10_operams__12_54 or bin_10_operams__19_21 or (bin_10_operams__12_55 and bin_10_operams__12_56) | -

Genes: bin_10_operams__2_110, bin_10_operams__16_32, bin_10_operams__2_82, bin_10_operams__8_32, bin_10_operams__2_88, bin_10_operams__8_113, bin_10_operams__8_115, bin_10_operams__8_112, bin_10_operams__9_1, bin_10_operams__2_81, bin_10_operams__11_10, bin_10_operams__11_11, bin_10_operams__11_12, bin_10_operams__6_46, bin_10_operams__4_218, bin_10_operams__9_66, bin_10_operams__8_141, bin_10_operams__15_22, bin_10_operams__15_23, bin_10_operams__15_24, bin_10_operams__2_169, bin_10_operams__2_170, bin_10_operams__2_171, bin_10_operams__12_46, bin_10_operams__7_25, bin_10_operams__17_14, bin_10_operams__17_15, bin_10_operams__17_16, bin_10_operams__17_17, bin_10_operams__4_5, bin_10_operams__5_110, bin_10_operams__9_69, bin_10_operams__13_67, bin_10_operams__19_21, bin_10_operams__13_36, bin_10_operams__4_60, bin_10_operams__9_16, bin_10_operams__7_11, bin_10_operams__7_12, bin_10_operams__14_42, bin_10_operams__7_130, bin_10_operams__7_116, bin_10_operams__9_31, bin_10_operams__6_70, bin_10_operams__23_3, bin_10_operams__23_1, bin_10_operams__23_2, bin_10_operams__4_22, bin_10_operams__12_55, bin_10_operams__12_56, bin_10_operams__5_80, bin_10_operams__5_81, bin_10_operams__5_82, bin_10_operams__5_83, bin_10_operams__1_195, bin_10_operams__7_131, bin_10_operams__7_133, bin_10_operams__7_134, bin_10_operams__7_136, bin_10_operams__7_137, bin_10_operams__7_138, bin_10_operams__13_56, bin_10_operams__4_144, bin_10_operams__9_93, bin_10_operams__1_100, bin_10_operams__1_21, bin_10_operams__1_19, bin_10_operams__16_8, bin_10_operams__19_19, bin_10_operams__3_171, bin_10_operams__16_4, bin_10_operams__12_54